Organism: Bos taurus
Category: Metabolic

Description
A triglyceride (TG, triacylglycerol, TAG, or triacylglyceride) is an ester derived from glycerol and three fatty acids. Triglycerides are the main constituents of body fat in humans and other animals, as well as vegetable fat. They are also present in the blood to enable the bidirectional transference of adipose fat and blood glucose from the liver, and are a major component of human skin oils (Wikipedia). De novo biosynthesis of triglycerides is also known as the phosphatidic acid pathway, and it is mainly associated with the liver and adipose tissue. All membrane-localized enzymes are coloured dark green in the image. First, dihydroxyacetone phosphate (or glycerone phosphate) from glycolysis is used by the cytosolic enzyme glycerol-3-phosphate dehydrogenase [NAD(+)] to synthesize sn-glycerol 3-phosphate. Second, the mitochondrial outer membrane enzyme glycerol-3-phosphate acyltransferase esterifies an acyl-group to the sn-1 position of sn-glycerol 3-phosphate to form 1-acyl-sn-glycerol 3-phosphate (lysophosphatidic acid or LPA). The next three steps are localized to the endoplasmic reticulum membrane. The enzyme 1-acyl-sn-glycerol-3-phosphate acyltransferase converts LPA into phosphatidic acid (1,2-diacyl-sn-glycerol 3-phosphate) by esterifying an acyl-group to the sn-2 position of the glycerol backbone. Next, magnesium-dependent phosphatidate phosphatase catalyzes the conversion of phosphatidic acid into diacylglycerol. Last, the enzyme diacylglycerol O-acyltransferase synthesizes triacylglycerol from diacylglycerol and a fatty acyl-CoA.

Reactions
1. NADH + Dihydroxyacetone phosphate + Hydrogen Ion => NAD + Glycerol 3-phosphate; catalyst: Glycerol-3-phosphate dehydrogenase [NAD(+)], cytoplasmic (GPD1)
2. Palmityl-CoA + Glycerol 3-phosphate => Coenzyme A + LPA(16:0/0:0); catalyst: Dihydroxyacetone phosphate acyltransferase (GNPAT)
3. Transport: LPA(16:0/0:0) [Mitochondrial Outer Membrane] => LPA(16:0/0:0) [Endoplasmic Reticulum Membrane]
4. Arachidonyl-CoA + LPA(16:0/0:0) => Coenzyme A + PA(16:0/20:4(5Z,8Z,11Z,14Z)); catalyst: 1-acyl-sn-glycerol-3-phosphate acyltransferase alpha (AGPAT1)
5. Water + PA(16:0/20:4(5Z,8Z,11Z,14Z)) => DG(16:0/20:4(5Z,8Z,11Z,14Z)/0:0) + Phosphate; catalyst: Lipin 1 (LPIN1)
6. DG(16:0/20:4(5Z,8Z,11Z,14Z)/0:0) + Docosadienoyl-CoA => Coenzyme A + TG(16:0/20:4(5Z,8Z,11Z,14Z)/22:2(13Z,16Z)); catalyst: Diacylglycerol O-acyltransferase 1 (DGAT1)

Linked pathways
Glycolysis via Dihydroxyacetone phosphate

Proteins
Glycerol-3-phosphate dehydrogenase [NAD(+)], cytoplasmic (GPD1, Q5EA88); Dihydroxyacetone phosphate acyltransferase (GNPAT, A4IF87); Lipin 1 (LPIN1, E1BPE8); Diacylglycerol O-acyltransferase 1 (DGAT1, Q8MK44); 1-acyl-sn-glycerol-3-phosphate acyltransferase alpha (AGPAT1, Q95JH2)

Metabolites
Arachidonyl-CoA; Coenzyme A; DG(16:0/20:4(5Z,8Z,11Z,14Z)/0:0); Dihydroxyacetone phosphate; Docosadienoyl-CoA; Glycerol 3-phosphate; Hydrogen Ion; LPA(16:0/0:0); NAD; NADH; PA(16:0/20:4(5Z,8Z,11Z,14Z)); Palmityl-CoA; Phosphate; TG(16:0/20:4(5Z,8Z,11Z,14Z)/22:2(13Z,16Z)); Water

Pathway: De Novo Triacylglycerol Biosynthesis TG(16:0/20:4(5Z,8Z,11Z,14Z)/22:2(13Z,16Z)) (SMP0074149, PW075165)